A KEGG organism pathway
Organism: Enterobacter hormaechei subsp. hoffmannii ECR091 (Prokaryotes > Bacteria > Enterobacteria > Enterobacter) (part 2 of 3)
Genes are placed on KEGG's reference pathway by orthology. The organism may not use every step.

[Reaction sequence 14]
Step 6: 1-alpha-D-[(1->4)-alpha-D-Glucosyl](n-1)-alpha-D-glucopyranoside <=> alpha,alpha-Trehalose. 1-alpha-D-[(1->4)-alpha-D-Glucosyl](n-1)-alpha-D-glucopyranoside + H2O <=> alpha,alpha-Trehalose + Maltodextrin (R11256, EC 3.2.1.141). Catalysed by maltooligosyltrehalose trehalohydrolase: ECR091_10730.

[Reaction sequence 15]
Step 1: L-Valine <=> 3-Methyl-2-oxobutanoic acid. Reaction R01214 (ECR091_21290), as in step 5 of reaction sequence 2.
Step 2: 3-Methyl-2-oxobutanoic acid <=> 2-Dehydropantoate. 5,10-Methylenetetrahydrofolate + 3-Methyl-2-oxobutanoic acid + H2O <=> Tetrahydrofolate + 2-Dehydropantoate (R01226, EC 2.1.2.11). Catalysed by 3-methyl-2-oxobutanoate hydroxymethyltransferase: panB (ECR091_03900).
Step 3: 2-Dehydropantoate <=> (R)-Pantoate. (R)-Pantoate + NADP+ <=> 2-Dehydropantoate + NADPH + H+ (R02472, EC 1.1.1.169). Catalysed by 2-dehydropantoate 2-reductase: ECR091_04895, ECR091_05585.
Step 4: New starting compound: L-Aspartate <=> beta-Alanine. L-Aspartate <=> beta-Alanine + CO2 (R00489, EC 4.1.1.11). Catalysed by aspartate 1-decarboxylase: ECR091_03890.
Step 5: (R)-Pantoate + beta-Alanine <=> Pantothenate. ATP + (R)-Pantoate + beta-Alanine <=> AMP + Diphosphate + Pantothenate (R02473, EC 6.3.2.1). Catalysed by pantoate--beta-alanine ligase: panC (ECR091_03895).

[Reaction sequence 16]
Step 1: 3-Methyl-2-oxobutanoic acid + Acetyl-CoA <=> alpha-Isopropylmalate. alpha-Isopropylmalate + CoA <=> Acetyl-CoA + 3-Methyl-2-oxobutanoic acid + H2O (R01213, EC 2.3.3.13). Catalysed by 2-isopropylmalate synthase: ECR091_03575.
Step 2: alpha-Isopropylmalate <=> (2R,3S)-3-Isopropylmalate. alpha-Isopropylmalate <=> 2-Isopropylmaleate + H2O (R03968, EC 4.2.1.33). Catalysed by 3-isopropylmalate/(R)-2-methylmalate dehydratase large subunit: ECR091_03565; 3-isopropylmalate/(R)-2-methylmalate dehydratase small subunit: leuD (ECR091_03560). Then: (2R,3S)-3-Isopropylmalate <=> 2-Isopropylmaleate + H2O (R04001, EC 4.2.1.33). Catalysed by 3-isopropylmalate/(R)-2-methylmalate dehydratase large subunit: ECR091_03565; 3-isopropylmalate/(R)-2-methylmalate dehydratase small subunit: leuD.
Step 3: (2R,3S)-3-Isopropylmalate => 4-Methyl-2-oxopentanoate. (2R,3S)-3-Isopropylmalate + NAD+ <=> (2S)-2-Isopropyl-3-oxosuccinate + NADH + H+ (R04426, EC 1.1.1.85). Catalysed by 3-isopropylmalate dehydrogenase: ECR091_03570. Then: 4-Methyl-2-oxopentanoate + CO2 <=> (2S)-2-Isopropyl-3-oxosuccinate (R01652). Non-enzymatic.

[Reaction sequence 17]
Step 1: D-Glucose 1-phosphate <=> dTDP-glucose. dTTP + D-Glucose 1-phosphate <=> Diphosphate + dTDP-glucose (R02328, EC 2.7.7.24). Catalysed by glucose-1-phosphate thymidylyltransferase: ECR091_13970.
Step 2: dTDP-glucose <=> dTDP-4-oxo-6-deoxy-D-glucose. dTDP-glucose <=> dTDP-4-oxo-6-deoxy-D-glucose + H2O (R06513, EC 4.2.1.46). Catalysed by dTDP-glucose 4,6-dehydratase: ECR091_13975.
Step 3: dTDP-4-oxo-6-deoxy-D-glucose <=> dTDP-4-dehydro-beta-L-rhamnose (R06514, EC 5.1.3.13). Catalysed by dTDP-4-dehydrorhamnose 3,5-epimerase: ECR091_13960.
Step 4: dTDP-4-dehydro-beta-L-rhamnose <=> dTDP-L-rhamnose. dTDP-L-rhamnose + NADP+ <=> dTDP-4-dehydro-beta-L-rhamnose + NADPH + H+ (R02777, EC 1.1.1.133). Catalysed by dTDP-4-dehydrorhamnose reductase: ECR091_13965.

[Reaction sequence 18]
Step 1: L-Lysine <=> N6-Hydroxy-L-lysine. L-Lysine + Oxygen + NADPH + H+ <=> N6-Hydroxy-L-lysine + NADP+ + H2O (R00448, EC 1.14.13.59). Catalysed by lysine N6-hydroxylase: ECR091_13745.
Step 2: N6-Hydroxy-L-lysine <=> N6-Acetyl-N6-hydroxy-L-lysine. Acetyl-CoA + N6-Hydroxy-L-lysine <=> CoA + N6-Acetyl-N6-hydroxy-L-lysine (R03168, EC 2.3.1.102). Catalysed by acetyl CoA:N6-hydroxylysine acetyl transferase: ECR091_13735.
Step 3: N6-Acetyl-N6-hydroxy-L-lysine + Citrate <=> N2-Citryl-N6-acetyl-N6-hydroxy-L-lysine. Citrate + N6-Acetyl-N6-hydroxy-L-lysine + ATP <=> N2-Citryl-N6-acetyl-N6-hydroxy-L-lysine + AMP + Diphosphate (R10090, EC 6.3.2.38). Catalysed by N2-citryl-N6-acetyl-N6-hydroxylysine synthase: ECR091_13730.
Step 4: N2-Citryl-N6-acetyl-N6-hydroxy-L-lysine <=> Aerobactin. N2-Citryl-N6-acetyl-N6-hydroxy-L-lysine + N6-Acetyl-N6-hydroxy-L-lysine + ATP <=> Aerobactin + AMP + Diphosphate (R10091, EC 6.3.2.39). Catalysed by aerobactin synthase: ECR091_13740.

[Reaction sequence 19]
Step 1: Chorismate <=> Prephenate (R01715, EC 5.4.99.5). Catalysed by chorismate mutase / prephenate dehydratase: pheA (ECR091_16230); chorismate mutase / prephenate dehydrogenase: tyrA (ECR091_16260).
Step 2: Prephenate <=> Phenylpyruvate. Prephenate <=> Phenylpyruvate + H2O + CO2 (R01373, EC 4.2.1.51). Catalysed by chorismate mutase / prephenate dehydratase: pheA.
Step 3: Phenylpyruvate <=> L-Phenylalanine. L-Phenylalanine + 2-Oxoglutarate <=> Phenylpyruvate + L-Glutamate (R00694, EC 2.6.1.1, 2.6.1.57, 2.6.1.9). Catalysed by aspartate aminotransferase: ECR091_07555; histidinol-phosphate aminotransferase: ECR091_13910; aromatic-amino-acid transaminase: ECR091_01740.

[Reaction sequence 20]
Step 1: L-Serine <=> O-Acetyl-L-serine. L-Serine + Acetyl-CoA <=> O-Acetyl-L-serine + CoA (R00586, EC 2.3.1.30). Catalysed by serine O-acetyltransferase: cysE (ECR091_00955).
Step 2: O-Acetyl-L-serine + Hydrogen sulfide <=> L-Cysteine. O-Acetyl-L-serine + Hydrogen sulfide <=> L-Cysteine + Acetate (R00897, EC 2.5.1.47). Catalysed by cysteine synthase: ECR091_05050, ECR091_15410.

[Reaction sequence 21 (genes listed for only part of it)]
Step 1: Dimethylallyl diphosphate + Isopentenyl diphosphate <=> Geranyl diphosphate. Dimethylallyl diphosphate + Isopentenyl diphosphate <=> Diphosphate + Geranyl diphosphate (R01658, EC 2.5.1.1). Catalysed by farnesyl diphosphate synthase: ECR091_04875.
Step 2: Geranyl diphosphate + Isopentenyl diphosphate <=> trans,trans-Farnesyl diphosphate. Geranyl diphosphate + Isopentenyl diphosphate <=> Diphosphate + trans,trans-Farnesyl diphosphate (R02003, EC 2.5.1.10). Catalysed by farnesyl diphosphate synthase: ECR091_04875.
Step 3: trans,trans-Farnesyl diphosphate + Isopentenyl diphosphate <=> Geranylgeranyl diphosphate. Reaction R02061. No gene is listed for this step.

[Reaction sequence 22 (genes listed for only part of it)]
Step 1: L-Aspartate <=> 4-Phospho-L-aspartate. Reaction R00480 (ECR091_01590, thrA, metL), as in step 1 of reaction sequence 13.
Step 2: 4-Phospho-L-aspartate <=> L-Aspartate 4-semialdehyde. Reaction R02291 (ECR091_20490), as in step 2 of reaction sequence 13.
Step 3: L-Aspartate 4-semialdehyde <=> (2S,4S)-4-Hydroxy-2,3,4,5-tetrahydrodipicolinate. L-Aspartate 4-semialdehyde + Pyruvate <=> (2S,4S)-4-Hydroxy-2,3,4,5-tetrahydrodipicolinate + H2O (R10147, EC 4.3.3.7). Catalysed by 4-hydroxy-tetrahydrodipicolinate synthase: ECR091_15575.
Step 4: (2S,4S)-4-Hydroxy-2,3,4,5-tetrahydrodipicolinate <=> 2,3,4,5-Tetrahydrodipicolinate. 2,3,4,5-Tetrahydrodipicolinate + NAD+ + H2O <=> (2S,4S)-4-Hydroxy-2,3,4,5-tetrahydrodipicolinate + NADH + H+ (R04198, EC 1.17.1.8). Catalysed by 4-hydroxy-tetrahydrodipicolinate reductase: ECR091_03410. Alternatively: 2,3,4,5-Tetrahydrodipicolinate + NADP+ + H2O <=> (2S,4S)-4-Hydroxy-2,3,4,5-tetrahydrodipicolinate + NADPH + H+ (R04199, EC 1.17.1.8). Catalysed by 4-hydroxy-tetrahydrodipicolinate reductase: ECR091_03410.
Step 5: 2,3,4,5-Tetrahydrodipicolinate <=> LL-2,6-Diaminoheptanedioate. Reaction R07613. No gene is listed for this step.
Step 6: LL-2,6-Diaminoheptanedioate <=> meso-2,6-Diaminoheptanedioate (R02735, EC 5.1.1.7). Catalysed by diaminopimelate epimerase: dapF (ECR091_01095).
Step 7: meso-2,6-Diaminoheptanedioate <=> L-Lysine. meso-2,6-Diaminoheptanedioate <=> L-Lysine + CO2 (R00451, EC 4.1.1.20). Catalysed by diaminopimelate decarboxylase: ECR091_17330.

[Reaction sequence 23 (genes listed for only part of it)]
Step 1: Ammonia <=> L-Glutamine. ATP + L-Glutamate + Ammonia <=> ADP + Orthophosphate + L-Glutamine (R00253, EC 6.3.1.2). Catalysed by glutamine synthetase: glnA (ECR091_21805).
Step 2: L-Glutamine <=> Carbamoyl phosphate. 2 ATP + L-Glutamine + HCO3- + H2O <=> 2 ADP + Orthophosphate + L-Glutamate + Carbamoyl phosphate (R00575, EC 6.3.5.5). Catalysed by carbamoyl-phosphate synthase large subunit: carB (ECR091_03420); carbamoyl-phosphate synthase small subunit: ECR091_03415.
Step 3: Carbamoyl phosphate <=> L-Citrulline. Carbamoyl phosphate + L-Ornithine <=> Orthophosphate + L-Citrulline (R01398, EC 2.1.3.3). Catalysed by ornithine carbamoyltransferase: ECR091_02670, ECR091_02725.
Step 4: L-Citrulline <=> N-(L-Arginino)succinate. ATP + L-Citrulline + L-Aspartate <=> AMP + Diphosphate + N-(L-Arginino)succinate (R01954, EC 6.3.4.5). Catalysed by argininosuccinate synthase: ECR091_19290.
Step 5: N-(L-Arginino)succinate <=> L-Arginine. N-(L-Arginino)succinate <=> Fumarate + L-Arginine (R01086, EC 4.3.2.1). Catalysed by argininosuccinate lyase: ECR091_21390.
Step 6: L-Arginine <=> CO2 + Ammonia. Reaction R13308. No gene is listed for this step.

[Further reactions]
* 3-Oxo-OPC8-CoA <=> OPC6-CoA. OPC6-CoA + Acetyl-CoA <=> CoA + 3-Oxo-OPC8-CoA (R07891, EC 2.3.1.16). Catalysed by acetyl-CoA acyltransferase: fadI (ECR091_15240), fadA (ECR091_21045).
* 3-Oxo-OPC6-CoA <=> OPC4-CoA. OPC4-CoA + Acetyl-CoA <=> CoA + 3-Oxo-OPC6-CoA (R07895, EC 2.3.1.16). Catalysed by acetyl-CoA acyltransferase: fadI, fadA.
* 3-Oxo-OPC4-CoA <=> (+)-7-Isojasmonic acid CoA. (+)-7-Isojasmonic acid CoA + Acetyl-CoA <=> CoA + 3-Oxo-OPC4-CoA (R07899, EC 2.3.1.16). Catalysed by acetyl-CoA acyltransferase: fadI, fadA.
* Acetyl-CoA <=> Acetoacetyl-CoA. 2 Acetyl-CoA <=> CoA + Acetoacetyl-CoA (R00238, EC 2.3.1.16, 2.3.1.9). Catalysed by acetyl-CoA C-acetyltransferase: ECR091_17405; acetyl-CoA acyltransferase: fadI, fadA.
* trans-Anhydromevalonate 5-phosphate <=> Isopentenyl phosphate. trans-Anhydromevalonate 5-phosphate <=> Isopentenyl phosphate + CO2 (R12895, EC 4.1.1.126). Catalysed by flavin prenyltransferase: ECR091_15125, ECR091_16895.
* 2-Phosphoglycolate <=> Glycolate. 2-Phosphoglycolate + H2O <=> Glycolate + Orthophosphate (R01334, EC 3.1.3.18). Catalysed by phosphoglycolate phosphatase: ECR091_20275.
* Hydrogen peroxide <=> Oxygen. 2 Hydrogen peroxide <=> Oxygen + 2 H2O (R00009, EC 1.11.1.6). Catalysed by catalase: katE (ECR091_08760).
* Glycine <=> L-Serine. 5,10-Methylenetetrahydrofolate + Glycine + H2O <=> Tetrahydrofolate + L-Serine (R00945, EC 2.1.2.1). Catalysed by glycine hydroxymethyltransferase: ECR091_15935.
* Hydroxypyruvate <=> D-Glycerate. D-Glycerate + NAD+ <=> Hydroxypyruvate + NADH + H+ (R01388, EC 1.1.1.81). Catalysed by glyoxylate/hydroxypyruvate/2-ketogluconate reductase: ECR091_01265; glyoxylate/hydroxypyruvate reductase: ghrA (ECR091_07930).
* Hydroxypyruvate <=> D-Glycerate. D-Glycerate + NADP+ <=> Hydroxypyruvate + NADPH + H+ (R01392, EC 1.1.1.79, 1.1.1.81). Catalysed by glyoxylate/hydroxypyruvate/2-ketogluconate reductase: ECR091_01265; glyoxylate/hydroxypyruvate reductase: ghrA.
* Glycine <=> Ammonia. Glycine + Tetrahydrofolate + NAD+ <=> 5,10-Methylenetetrahydrofolate + Ammonia + CO2 + NADH + H+ (R01221, EC 1.4.1.27). Catalysed by glycine cleavage system P protein (glycine dehydrogenase): ECR091_17750; dihydrolipoyl dehydrogenase: ECR091_03775; glycine cleavage system T protein (aminomethyltransferase): gcvT (ECR091_17760); glycine cleavage system H protein: ECR091_17755.
* D-Fructose 6-phosphate <=> D-Mannose 6-phosphate. D-Mannose 6-phosphate <=> D-Fructose 6-phosphate (R00772, EC 5.3.1.8). Catalysed by mannose-6-phosphate isomerase: ECR091_09520.
* D-Mannose 6-phosphate <=> D-Mannose 1-phosphate (R01818, EC 5.4.2.8). Catalysed by phosphomannomutase: ECR091_14020, ECR091_14060.
* D-Mannose 1-phosphate <=> GDP-mannose. GTP + D-Mannose 1-phosphate <=> Diphosphate + GDP-mannose (R00885, EC 2.7.7.13). Catalysed by mannose-1-phosphate guanylyltransferase: cpsB (ECR091_14025), cpsB (ECR091_14065).
* Anthraniloyl-CoA <=> 2-Methylquinolin-4-ol. Anthraniloyl-CoA + 2 Malonyl-CoA <=> 2-Methylquinolin-4-ol + 3 CO2 + 3 CoA (R12049, EC 2.3.1.-). Catalysed by acyl carrier protein: ECR091_08225, ECR091_20700, ECR091_20705.
* Indoleglycerol phosphate <=> Indole. Indoleglycerol phosphate <=> Indole + D-Glyceraldehyde 3-phosphate (R02340, EC 4.2.1.20). Catalysed by tryptophan synthase alpha chain: ECR091_11720; tryptophan synthase beta chain: ECR091_11715.
* L-Methionine <=> S-Adenosyl-L-methionine. Orthophosphate + Diphosphate + S-Adenosyl-L-methionine <=> ATP + L-Methionine + H2O (R00177, EC 2.5.1.6). Catalysed by S-adenosylmethionine synthetase: ECR091_17960.
* Prephenate <=> L-Arogenate. Oxaloacetate + L-Arogenate <=> L-Aspartate + Prephenate (R01731, EC 2.6.1.57). Catalysed by aromatic-amino-acid transaminase: ECR091_01740.
* L-Arogenate <=> L-Phenylalanine. L-Arogenate <=> L-Phenylalanine + H2O + CO2 (R00691, EC 4.2.1.51). Catalysed by chorismate mutase / prephenate dehydratase: pheA.
* L-Lysine <=> Cadaverine. L-Lysine <=> Cadaverine + CO2 (R00462, EC 4.1.1.18). Catalysed by lysine decarboxylase: ECR091_04115.
* L-Glutamate + L-Cysteine => gamma-L-Glutamyl-L-cysteine. ATP + L-Glutamate + L-Cysteine <=> ADP + Orthophosphate + gamma-L-Glutamyl-L-cysteine (R00894, EC 6.3.2.2). Catalysed by glutamate---cysteine ligase: ECR091_16625.
* trans,trans-Farnesyl diphosphate <=> di-trans,poly-cis-Undecaprenyl diphosphate. trans,trans-Farnesyl diphosphate + 8 Isopentenyl diphosphate <=> di-trans,poly-cis-Undecaprenyl diphosphate + 8 Diphosphate (R06447, EC 2.5.1.31). Catalysed by undecaprenyl diphosphate synthase: ECR091_04055.
* trans,trans-Farnesyl diphosphate <=> all-trans-Octaprenyl diphosphate. trans,trans-Farnesyl diphosphate + 5 Isopentenyl diphosphate <=> all-trans-Octaprenyl diphosphate + 5 Diphosphate (R09248, EC 2.5.1.90). Catalysed by octaprenyl-diphosphate synthase: ECR091_19370.
* Acyl-carrier protein + Malonyl-CoA <=> Malonyl-[acyl-carrier protein]. Malonyl-CoA + Acyl-carrier protein <=> CoA + Malonyl-[acyl-carrier protein] (R01626, EC 2.3.1.39). Catalysed by [acyl-carrier-protein] S-malonyltransferase: ECR091_08215.
* Acetyl-CoA <=> Malonyl-CoA. ATP + Acetyl-CoA + HCO3- <=> ADP + Orthophosphate + Malonyl-CoA (R00742, EC 6.4.1.2). Catalysed by acetyl-CoA carboxylase, biotin carboxylase subunit: ECR091_19740; acetyl-CoA carboxylase carboxyl transferase subunit alpha: ECR091_04110; acetyl-CoA carboxylase carboxyl transferase subunit beta: ECR091_15150; acetyl-CoA carboxylase biotin carboxyl carrier protein: ECR091_19735.
* Acetate <=> Acetyl-CoA. ATP + Acetate + CoA <=> AMP + Diphosphate + Acetyl-CoA (R00235, EC 6.2.1.1). Catalysed by acetyl-CoA synthetase: ECR091_01835.
* Propanoyl-CoA + Acetyl-CoA <=> 2-Methylacetoacetyl-CoA. Propanoyl-CoA + Acetyl-CoA <=> CoA + 2-Methylacetoacetyl-CoA (R00927, EC 2.3.1.16). Catalysed by acetyl-CoA acyltransferase: fadI, fadA.
* cis-beta-D-Glucosyl-2-hydroxycinnamate <=> cis-2-Hydroxycinnamate. cis-beta-D-Glucosyl-2-hydroxycinnamate + H2O <=> cis-2-Hydroxycinnamate + D-Glucose (R04998, EC 3.2.1.21). Catalysed by beta-glucosidase: ECR091_14465.
* Acetaldehyde <=> Acetate. Acetaldehyde + NADP+ + H2O <=> Acetate + NADPH + H+ (R00711, EC 1.2.1.-). Catalysed by aldehyde dehydrogenase: ECR091_21180.
* Malonyl-CoA <=> Dodecanoyl-[acyl-carrier protein]. Malonyl-CoA + Acetyl-CoA <=> Dodecanoyl-[acyl-carrier protein] (R11671). Catalysed by 3-oxoacyl-[acyl-carrier protein] reductase: ECR091_05855, fabG (ECR091_08220), fabG (ECR091_20760); enoyl-[acyl-carrier protein] reductase I: ECR091_11575; [acyl-carrier-protein] S-malonyltransferase: ECR091_08215.
* L-Aspartate <=> Oxaloacetate. L-Aspartate + 2-Oxoglutarate <=> Oxaloacetate + L-Glutamate (R00355, EC 2.6.1.1). Catalysed by aspartate aminotransferase: ECR091_07555.
* Oxaloacetate <=> Phosphoenolpyruvate. ATP + Oxaloacetate <=> ADP + Phosphoenolpyruvate + CO2 (R00341, EC 4.1.1.49). Catalysed by phosphoenolpyruvate carboxykinase (ATP): ECR091_20370.
* Pyruvate <=> Phosphoenolpyruvate. ATP + Pyruvate + H2O <=> AMP + Phosphoenolpyruvate + Orthophosphate (R00199, EC 2.7.9.2). Catalysed by pyruvate, water dikinase: ECR091_08935.
* Pyruvate <=> Phosphoenolpyruvate. ATP + Pyruvate <=> ADP + Phosphoenolpyruvate (R00200, EC 2.7.1.40). Catalysed by pyruvate kinase: ECR091_09090, ECR091_12910.
* Pyruvate <=> Acetyl-CoA. Pyruvate + CoA + NAD+ <=> Acetyl-CoA + CO2 + NADH + H+ (R00209, EC 1.2.1.104). Catalysed by pyruvate dehydrogenase E1 component: aceE (ECR091_03765); dihydrolipoyl dehydrogenase: ECR091_03775; pyruvate dehydrogenase E2 component (dihydrolipoyllysine-residue acetyltransferase): aceF (ECR091_03770).
* Pyruvate <=> Acetyl-CoA. 2 Reduced ferredoxin + Acetyl-CoA + CO2 + 2 H+ <=> 2 Oxidized ferredoxin + Pyruvate + CoA (R01196, EC 1.2.7.1). Catalysed by pyruvate-ferredoxin/flavodoxin oxidoreductase: ECR091_11250.
* 4-Coumarate <=> 4-Hydroxystyrene. 4-Coumarate <=> 4-Hydroxystyrene + CO2 (R02952, EC 4.1.1.102). Catalysed by flavin prenyltransferase: ECR091_15125, ECR091_16895.
* Sinapyl alcohol <=> Syringyl lignin (R03919, EC 1.11.1.21). Catalysed by catalase-peroxidase: ECR091_21430.
* Dopamine <=> 3,4-Dihydroxyphenylacetaldehyde. Dopamine + H2O + Oxygen <=> 3,4-Dihydroxyphenylacetaldehyde + Ammonia + Hydrogen peroxide (R04300, EC 1.4.3.21). Catalysed by primary-amine oxidase: tynA (ECR091_10025).
* L-Tyrosine <=> 3-(4-Hydroxyphenyl)pyruvate. L-Tyrosine + 2-Oxoglutarate <=> 3-(4-Hydroxyphenyl)pyruvate + L-Glutamate (R00734, EC 2.6.1.1, 2.6.1.57, 2.6.1.9). Catalysed by aspartate aminotransferase: ECR091_07555; histidinol-phosphate aminotransferase: ECR091_13910; aromatic-amino-acid transaminase: ECR091_01740.
* Coniferyl alcohol <=> Guaiacyl lignin (R02596, EC 1.11.1.21). Catalysed by catalase-peroxidase: ECR091_21430.
* 4-Coumaryl alcohol <=> p-Hydroxyphenyl lignin (R04007, EC 1.11.1.21). Catalysed by catalase-peroxidase: ECR091_21430.
* Dimethylallyl diphosphate <=> tRNA containing 6-isopentenyladenosine. Dimethylallyl diphosphate + tRNA adenine <=> Diphosphate + tRNA containing 6-isopentenyladenosine (R01122, EC 2.5.1.75). Catalysed by tRNA dimethylallyltransferase: miaA (ECR091_02250).
* Dimethylallyl diphosphate <=> 1-Hydroxy-2-methyl-2-butenyl 4-diphosphate. Dimethylallyl diphosphate + 2 Oxidized ferredoxin + H2O <=> 1-Hydroxy-2-methyl-2-butenyl 4-diphosphate + 2 Reduced ferredoxin + 2 H+ (R08210, EC 1.17.7.4). Catalysed by 4-hydroxy-3-methylbut-2-en-1-yl diphosphate reductase: ispH.
* Menaquinone <=> Menaquinol. Menaquinone + H+ + NADH <=> Menaquinol + NAD+ (R02964, EC 1.6.5.2). Catalysed by NAD(P)H dehydrogenase (quinone): ECR091_07800; NAD(P)H dehydrogenase (quinone): ECR091_02435.
* Isochorismate <=> (2S,3S)-2,3-Dihydro-2,3-dihydroxybenzoate. Isochorismate + H2O <=> (2S,3S)-2,3-Dihydro-2,3-dihydroxybenzoate + Pyruvate (R03037, EC 3.3.2.1). Catalysed by bifunctional isochorismate lyase / aryl carrier protein: ECR091_05800.
* (2S,3S)-2,3-Dihydro-2,3-dihydroxybenzoate <=> 2,3-Dihydroxybenzoate. (2S,3S)-2,3-Dihydro-2,3-dihydroxybenzoate + NAD+ <=> 2,3-Dihydroxybenzoate + NADH + H+ (R01505, EC 1.3.1.28). Catalysed by 2,3-dihydro-2,3-dihydroxybenzoate dehydrogenase: ECR091_05805.
* 2,3-Dihydroxybenzoate <=> Enterochelin. 6 ATP + 3 2,3-Dihydroxybenzoate + 3 L-Serine <=> Enterochelin + 6 AMP + 6 Diphosphate (R07644, EC 6.3.2.14). Catalysed by bifunctional isochorismate lyase / aryl carrier protein: ECR091_05800; enterobactin synthetase component D / holo-[acyl-carrier protein] synthase: ECR091_05740; 2,3-dihydroxybenzoate---[aryl-carrier protein] ligase: entE (ECR091_05795); L-serine---[L-seryl-carrier protein] ligase: entF (ECR091_05760).
* Phylloquinol <=> Phylloquinone. Phylloquinone + NADH + H+ <=> Phylloquinol + NAD+ (R03816, EC 1.6.5.2). Catalysed by NAD(P)H dehydrogenase (quinone): ECR091_07800; NAD(P)H dehydrogenase (quinone): ECR091_02435.
* (S)-2-Acetolactate <=> (R)-Acetoin. (S)-2-Acetolactate <=> (R)-Acetoin + CO2 (R02948, EC 4.1.1.5). Catalysed by acetolactate decarboxylase: ECR091_05655.
* Diacetyl <=> (S)-Acetoin. Diacetyl + NADH + H+ <=> (S)-Acetoin + NAD+ (R09078, EC 1.1.1.304). Catalysed by meso-butanediol dehydrogenase / (S,S)-butanediol dehydrogenase / diacetyl reductase: ECR091_05665.
* L-Valine <=> 3-Methyl-2-oxobutanoic acid. L-Valine + Pyruvate <=> 3-Methyl-2-oxobutanoic acid + L-Alanine (R01215, EC 2.6.1.66). Catalysed by valine--pyruvate aminotransferase: avtA (ECR091_21110); alanine-synthesizing transaminase: ECR091_14995.
* 2-Oxoglutarate <=> Succinyl-CoA. 2-Oxoglutarate + CoA + NAD+ <=> Succinyl-CoA + CO2 + NADH + H+ (R08549, EC 1.2.1.105). Catalysed by 2-oxoglutarate dehydrogenase E1 component: ECR091_06380; dihydrolipoyl dehydrogenase: ECR091_03775; 2-oxoglutarate dehydrogenase E2 component (dihydrolipoamide succinyltransferase): ECR091_06385.
* L-Glutamate <=> 2-Oxoglutarate. 2 L-Glutamate + NADP+ <=> L-Glutamine + 2-Oxoglutarate + NADPH + H+ (R00114, EC 1.4.1.13). Catalysed by glutamate synthase (NADPH) large chain: gltB (ECR091_19540); glutamate synthase (NADPH) small chain: ECR091_19545.
* L-Glutamate <=> L-Glutamyl 5-phosphate. ATP + L-Glutamate <=> ADP + L-Glutamyl 5-phosphate (R00239, EC 2.7.2.11). Catalysed by glutamate 5-kinase: ECR091_04400.
* L-Glutamate <=> N-Acetyl-L-glutamate. Acetyl-CoA + L-Glutamate <=> CoA + N-Acetyl-L-glutamate (R00259, EC 2.3.1.1). Catalysed by amino-acid N-acetyltransferase: ECR091_17210.
* N-Acetyl-L-glutamate <=> N-Acetyl-L-glutamate 5-phosphate. ATP + N-Acetyl-L-glutamate <=> ADP + N-Acetyl-L-glutamate 5-phosphate (R02649, EC 2.7.2.8). Catalysed by acetylglutamate kinase: ECR091_21395.
* L-Glutamate + L-Aspartate 4-semialdehyde <=> 2-Oxoglutarate + L-2,4-Diaminobutanoate (R06977, EC 2.6.1.76). Catalysed by diaminobutyrate-2-oxoglutarate transaminase: ECR091_14375.
* Links L-2,4-Diaminobutanoate and 1,3-Diaminopropane. L-2,4-Diaminobutanoate <=> 1,3-Diaminopropane + CO2 (R07650, EC 4.1.1.86). Catalysed by L-2,4-diaminobutyrate decarboxylase: ECR091_14380.
* Uroporphyrinogen I <=> Coproporphyrinogen I. Uroporphyrinogen I <=> Coproporphyrinogen I + 4 CO2 (R04972, EC 4.1.1.37). Catalysed by uroporphyrinogen decarboxylase: hemE.
* Heme <=> Heme O. Heme + H2O + trans,trans-Farnesyl diphosphate <=> Heme O + Diphosphate (R07411, EC 2.5.1.141). Catalysed by heme o synthase: ECR091_04955.
* 3-Phospho-D-glycerate <=> 3-Phospho-D-glyceroyl phosphate. ATP + 3-Phospho-D-glycerate <=> ADP + 3-Phospho-D-glyceroyl phosphate (R01512, EC 2.7.2.3). Catalysed by phosphoglycerate kinase: ECR091_17830.
* 3-Phospho-D-glycerate <=> 3-Phosphonooxypyruvate. 3-Phospho-D-glycerate + NAD+ <=> 3-Phosphonooxypyruvate + NADH + H+ (R01513, EC 1.1.1.95). Catalysed by D-3-phosphoglycerate dehydrogenase / 2-oxoglutarate reductase: ECR091_17795, ECR091_20820.
* L-Serine <=> Pyruvate. L-Serine <=> Pyruvate + Ammonia (R00220, EC 4.3.1.17, 4.3.1.19). Catalysed by L-serine dehydratase: ECR091_12690, ECR091_17140; threonine dehydratase: ECR091_19065, ECR091_21280.
* L-Serine <=> O-Phospho-L-serine. O-Phospho-L-serine + H2O <=> L-Serine + Orthophosphate (R00582, EC 3.1.3.3). Catalysed by phosphoserine phosphatase: serB (ECR091_03240).
* O-Phospho-L-serine <=> 3-Phosphonooxypyruvate. O-Phospho-L-serine + 2-Oxoglutarate <=> 3-Phosphonooxypyruvate + L-Glutamate (R04173, EC 2.6.1.52). Catalysed by phosphoserine aminotransferase: ECR091_07455.
* L-Serine <=> L-Cysteine. L-Serine + Hydrogen sulfide <=> L-Cysteine + H2O (R00891, EC 4.2.1.22). Catalysed by cystathionine beta-synthase: ECR091_09100.
* L-Serine <=> L-Cystathionine. L-Serine + L-Homocysteine <=> L-Cystathionine + H2O (R01290, EC 4.2.1.22). Catalysed by cystathionine beta-synthase: ECR091_09100.
* L-Cystathionine <=> L-Cysteine. L-Cystathionine + H2O <=> L-Cysteine + Ammonia + 2-Oxobutanoate (R01001, EC 4.4.1.1). Catalysed by cystathionine gamma-lyase: ECR091_09095.
* L-Cystathionine <=> L-Homocysteine. L-Cystathionine + H2O <=> L-Homocysteine + Ammonia + Pyruvate (R01286, EC 4.4.1.13). Catalysed by cysteine-S-conjugate beta-lyase: ECR091_18255; cysteine-S-conjugate beta-lyase: ECR091_09500, ECR091_19145.
* L-Homocysteine <=> L-Methionine. 5-Methyltetrahydrofolate + L-Homocysteine <=> Tetrahydrofolate + L-Methionine (R00946, EC 2.1.1.13). Catalysed by 5-methyltetrahydrofolate--homocysteine methyltransferase: metH (ECR091_01555).
* 2-(2'-Methylthio)ethylmalic acid <=> 3-(2'-Methylthio)ethylmalic acid (R08620, EC 4.2.1.170). Catalysed by 3-isopropylmalate/(R)-2-methylmalate dehydratase large subunit: ECR091_03565.
* 2-Oxo-5-methylthiopentanoic acid <=> Homomethionine. 2-Oxo-5-methylthiopentanoic acid + L-Amino acid <=> Homomethionine + 2-Oxo acid (R08622, EC 2.6.1.-). Catalysed by branched-chain amino acid aminotransferase: ECR091_21290.
* L-Homocysteine <=> L-Methionine. 5-Methyltetrahydropteroyltri-L-glutamate + L-Homocysteine <=> Tetrahydropteroyltri-L-glutamate + L-Methionine (R04405, EC 2.1.1.14). Catalysed by 5-methyltetrahydropteroyltriglutamate--homocysteine methyltransferase: ECR091_01175, ECR091_10180.
* L-Homocysteine <=> L-Methionine. S-Methyl-L-methionine + L-Homocysteine <=> 2 L-Methionine (R11063, EC 2.1.1.10). Catalysed by homocysteine S-methyltransferase: ECR091_04595.
* D-Glycerate <=> 2-Phospho-D-glycerate. D-Glycerate + ATP <=> 2-Phospho-D-glycerate + ADP (R08572, EC 2.7.1.165). Catalysed by glycerate 2-kinase: ECR091_17080, ECR091_19075.
* 2-Phospho-D-glycerate <=> Phosphoenolpyruvate. 2-Phospho-D-glycerate <=> Phosphoenolpyruvate + H2O (R00658, EC 4.2.1.11). Catalysed by enolase 1/2/3: eno (ECR091_17045).
* 2-Phospho-D-glycerate <=> 3-Phospho-D-glycerate (R01518, EC 5.4.2.11, 5.4.2.12). Catalysed by 2,3-bisphosphoglycerate-dependent phosphoglycerate mutase: gpmA (ECR091_06520); 2,3-bisphosphoglycerate-independent phosphoglycerate mutase: ECR091_00930; 2,3-bisphosphoglycerate-dependent phosphoglycerate mutase: ECR091_03285.
* Ammonia <=> Carbamoyl phosphate. ATP + Ammonia + HCO3- <=> ADP + Carbamoyl phosphate + H2O (R00150, EC 2.7.2.2). Catalysed by carbamate kinase: ECR091_02675.
* Ammonia <=> L-Glutamine. L-Glutamine + H2O <=> L-Glutamate + Ammonia (R00256, EC 3.5.1.2, 6.3.5.5). Catalysed by glutaminase: ECR091_10545; carbamoyl-phosphate synthase large subunit: carB; carbamoyl-phosphate synthase small subunit: ECR091_03415.
* L-Proline <=> (S)-1-Pyrroline-5-carboxylate. L-Proline + NAD+ <=> (S)-1-Pyrroline-5-carboxylate + NADH + H+ (R01248, EC 1.5.1.2). Catalysed by pyrroline-5-carboxylate reductase: ECR091_04705.
* L-Proline <=> (S)-1-Pyrroline-5-carboxylate. L-Proline + NADP+ <=> (S)-1-Pyrroline-5-carboxylate + NADPH + H+ (R01251, EC 1.5.1.2). Catalysed by pyrroline-5-carboxylate reductase: ECR091_04705.
* L-Proline <=> (S)-1-Pyrroline-5-carboxylate. L-Proline + Quinone <=> (S)-1-Pyrroline-5-carboxylate + Hydroquinone (R01253, EC 1.5.5.2). Catalysed by RHH-type transcriptional regulator, proline utilization regulon repressor / proline dehydrogenase / delta 1-pyrroline-5-carboxylate dehydrogenase: putA (ECR091_07860).
* ATP + Glycerol <=> ADP + sn-Glycerol 3-phosphate (R00847, EC 2.7.1.30). Catalysed by glycerol kinase: glpK (ECR091_21505).
* Links Glycerol and Glycerone. Glycerol + NAD+ <=> Glycerone + NADH + H+ (R01034, EC 1.1.1.6). Catalysed by glycerol dehydrogenase: gldA (ECR091_21425).
* Phosphatidate <=> CDP-diacylglycerol. CDP-diacylglycerol + H2O <=> CMP + Phosphatidate (R01797, EC 3.6.1.26). Catalysed by CDP-diacylglycerol pyrophosphatase: ECR091_21540.
* CDP-diacylglycerol <=> Phosphatidylserine. CDP-diacylglycerol + L-Serine <=> CMP + Phosphatidylserine (R01800, EC 2.7.8.8). Catalysed by CDP-diacylglycerol---serine O-phosphatidyltransferase: pssA (ECR091_16165).
* Phosphatidylserine <=> Phosphatidylethanolamine. Phosphatidylserine <=> Phosphatidylethanolamine + CO2 (R02055, EC 4.1.1.65). Catalysed by phosphatidylserine decarboxylase: psd (ECR091_02195).
* Phosphatidate <=> CDP-diacylglycerol. CTP + Phosphatidate <=> Diphosphate + CDP-diacylglycerol (R01799, EC 2.7.7.41). Catalysed by phosphatidate cytidylyltransferase: cdsA (ECR091_04060).
* Phosphatidate <=> 1-Acyl-sn-glycerol 3-phosphate. Phosphatidate + CoA <=> 1-Acyl-sn-glycerol 3-phosphate + Acyl-CoA (R02241, EC 2.3.1.51). Catalysed by 1-acyl-sn-glycerol-3-phosphate acyltransferase: ECR091_18465.
* 1,2-Diacyl-sn-glycerol <=> Phosphatidate. ATP + 1,2-Diacyl-sn-glycerol <=> ADP + Phosphatidate (R02240, EC 2.7.1.107). Catalysed by diacylglycerol kinase (ATP): ECR091_01670.
* ADP <=> ATP. ATP + NDP <=> ADP + Nucleoside triphosphate (R00331, EC 2.7.4.6). Catalysed by nucleoside-diphosphate kinase: ECR091_15795.

The pathway described above: Biosynthesis of secondary metabolites - Enterobacter hormaechei subsp. hoffmannii ECR091
KEGG pathway eclc01110
